One subsystem of AGORA2 Streptococcus oralis SK10, a genome-scale metabolic model of Streptococcus oralis SK10, version 2.01: 13 reactions and 18 genes.

1. 6-phospho-beta-galactosidase, EC 3.2.1.85
   Water + Lactose 6-phosphate ⇌ 6-Phospho-D-galactose + D-glucose  (cytosol)

2. 6-phospho-beta-galactosidase, EC 3.2.1.85
   Water + Lactose 6-phosphate ⇌ 6-Phospho-D-galactose + beta D-glucose  (cytosol)
   Genes: HMPREF1113_RS07720 or WP_000169239.1
   MetaNetX MNXR59466

3. galactose-6-phosphate isomerase, EC 5.3.1.26
   6-Phospho-D-galactose ⇌ D-Tagatose 6-phosphate  (cytosol)
   Genes: HMPREF1113_RS07755 or HMPREF1113_RS07750
   MetaNetX MNXR55526

4. 3-Ketolactose galactohydrolase
   3-Ketolactose + Water ⇌ 3-Keto-beta-D-galactose + beta D-glucose  (cytosol)
   Genes: HMPREF1113_RS06175 or HMPREF1113_RS05905 or WP_000196629.1 or WP_000410707.1

5. 2-dehydro-3-deoxy-6-phosphogalactonate aldolase, EC 4.1.2.21
   2-Dehydro-3-deoxy-D-galactonate 6-phosphate ⇌ Glyceraldehyde 3-phosphate + Pyruvate  (cytosol)
   Genes: HMPREF1113_RS04310
   MetaNetX MNXR55208

6. Tagatose-bisphosphate aldolase, EC 4.1.2.40
   D-Tagatose 1,6-biphosphate ⇌ Dihydroxyacetone phosphate + Glyceraldehyde 3-phosphate  (cytosol)
   MetaNetX MNXR51075

7. b-galactosidase, EC 3.2.1.23
   Water + Lactose → D-Galactose + D-glucose  (cytosol)
   Genes: (WP_000410707.1 or WP_000196629.1 or HMPREF1113_RS06175 or HMPREF1113_RS05905) or (WP_000410707.1 or WP_000196629.1 or HMPREF1113_RS05905 or HMPREF1113_RS06175)
   MetaNetX MNXR93705

8. Galactokinase, EC 2.7.1.6
   ATP + D-Galactose → ADP + D-galactopyranose 1-phosphate + proton  (cytosol)
   Genes: HMPREF1113_RS07235 or WP_000189890.1
   MetaNetX MNXR32659

9. Galactose-1-Phosphate Uridylyltransferase, EC 2.7.7.10, 2.7.7.64
   D-galactopyranose 1-phosphate + proton + UTP ⇌ Diphosphate + UDP-D-galactose(2-)  (cytosol)
   Genes: WP_000077632.1 or HMPREF1113_RS07225
   Rhea 14212; KEGG R00502; MetaNetX MNXR100014

10. UDPglucose 4-Epimerase, EC 5.1.3.2
   UDPglucose ⇌ UDP-D-galactose(2-)  (cytosol)
   Genes: WP_001156531.1 or HMPREF1113_RS06610
   KEGG R00291; MetaNetX MNXR105057

11. UDPglucose-Hexose-1-Phosphate Uridylyltransferase, EC 2.7.7.12
   D-galactopyranose 1-phosphate + UDPglucose ⇌ D-Glucose 1-phosphate + UDP-D-galactose(2-)  (cytosol)
   KEGG R00955; MetaNetX MNXR105090

12. UTP-Glucose-1-Phosphate Uridylyltransferase, EC 2.7.7.9
   D-Glucose 1-phosphate + proton + UTP ⇌ Diphosphate + UDPglucose  (cytosol)
   Genes: WP_000811028.1 or HMPREF1113_RS11575
   MetaNetX MNXR69105

13. 1,4-Lactone hydroxyacylhydrolase
   1,4-Lactone + Water ⇌ 4-Hydroxyacid + proton  (cytosol)
   Genes: WP_000163918.1

Subsystem: Galactose metabolism